Anaplerotic Reactions in Cellulomonas massiliensis JC225
Subsystem of EMBL GEMs Cellulomonas massiliensis JC225, a genome-scale metabolic model of Cellulomonas massiliensis JC225. It holds 7 reactions and 7 genes.
The model file names no subsystems; reactions are grouped by the subsystem or pathway that their identifiers have in BiGG, VMH, KEGG or MetaCyc, so a group may be only a fragment of its pathway.

1. Isocitrate lyase, EC 4.1.3.1
   Isocitrate => Glyoxylate + Succinate  (cytosol)
   Genes: WP_019135676.1

2. Malate synthase, EC 2.3.3.9
   Acetyl-CoA + Glyoxylate + H2O => CoA + H+ + L-Malate  (cytosol)
   Genes: WP_019135677.1

3. Malic enzyme (NADP), EC 1.1.1.40
   L-Malate + NADP+ => CO2 + NADPH + Pyruvate  (cytosol)
   Genes: WP_026075324.1

4. Inorganic diphosphatase, EC 3.6.1.1
   H2O + Diphosphate => H+ + 2 Phosphate  (cytosol)
   Genes: WP_019135953.1 or WP_019136268.1

5. Inorganic triphosphatase, EC 3.6.1.25
   H2O + Inorganic triphosphate => H+ + Phosphate + Diphosphate  (cytosol)
   Genes: WP_019136268.1

6. Phosphoenolpyruvate carboxylase, EC 4.1.1.31
   CO2 + H2O + Phosphoenolpyruvate => H+ + Oxaloacetate + Phosphate  (cytosol)
   Genes: WP_019136786.1

7. Phosphoenolpyruvate carboxykinase, EC 4.1.1.49
   ATP + Oxaloacetate => ADP + CO2 + Phosphoenolpyruvate  (cytosol)
   Genes: WP_019135038.1